Histidine Biosynthesis in Geobacter metallireducens
Subsystem of Geobacter metallireducens GS-15 SEED model (ModelSEED/ProjectNotebooks), a genome-scale metabolic model of Geobacter metallireducens. It holds 8 reactions and 10 genes.

1. 5-Amino-2-oxopentanoate:2-oxoglutarate aminotransferase (rxn02320), EC 2.6.1.9
   2-Oxoglutarate + L-histidinol-phosphate ⇌ L-Glutamate + imidazole acetol-phosphate  (cytosol)
   Genes: peg.397

2. L-Histidinol:NAD+ oxidoreductase (rxn02159), EC 1.1.1.23
   NAD + L-Histidinol ⇌ NADH + H+ + L-Histidinal  (cytosol)
   Genes: peg.396

3. L-Histidinal:NAD+ oxidoreductase (rxn00863), EC 1.1.1.23
   H2O + NAD + L-Histidinal ⇌ NADH + 2 H+ + L-Histidine  (cytosol)
   Genes: peg.396

4. 1-(5-Phospho-D-ribosyl)-ATP:pyrophosphate phosphoribosyl-transferase (rxn00789), EC 2.4.2.17
   ATP + PRPP → PPi + Phosphoribosyl-ATP  (cytosol)
   Genes: (peg.2161) or (peg.2494 and peg.395)

5. Phosphoribosyl-ATP pyrophosphohydrolase (rxn02834), EC 3.6.1.31
   H2O + Phosphoribosyl-ATP → PPi + Phosphoribosyl-AMP  (cytosol)
   Genes: peg.2160 and peg.402

6. 1-(5-phospho-D-ribosyl)-AMP 1,6-hydrolase (rxn02835), EC 3.5.4.19
   H2O + Phosphoribosyl-AMP ⇌ phosphoribosylformiminoaicar-phosphate  (cytosol)
   Genes: peg.2160 and peg.402

7. Imidazole-glycerol-3-phosphate synthase (rxn03135), EC 2.4.2.-
   L-Glutamine + phosphoribulosylformimino-AICAR-phosphate → L-Glutamate + H+ + D-erythro-imidazol-glycerol-phosphate + AICAR  (cytosol)
   Genes: peg.399 and peg.401

8. D-erythro-1-(Imidazol-4-yl)glycerol 3-phosphate hydro-lyase (rxn02473), EC 4.2.1.19
   D-erythro-imidazol-glycerol-phosphate → H2O + imidazole acetol-phosphate  (cytosol)
   Genes: peg.398